Methylglyoxal Metabolism in an organism or community that the file does not name
Subsystem of SRR9275562.asm1 (Gibbons-Lab/2021_microbiome_course_data), a genome-scale metabolic model of an organism or community that the file does not name. It holds 4 reactions and 7 genes.
The model file names no subsystems; reactions are grouped by the subsystem or pathway that their identifiers have in BiGG, VMH, KEGG or MetaCyc, so a group may be only a fragment of its pathway.

- Dihydroxyacetone phosphate => Methylglyoxal + Phosphate in the cytosol. Methylglyoxal synthase (EC 4.2.3.3), encoded by k141_18_128 (can also be spontaneous). Rhea 17937, 17938; KEGG R01016; MetaNetX MNXR101551.
- H+ + Methylglyoxal + NADPH => Acetol cytosol + NADP+ in the cytosol. Aldose reductase (methylglyoxal) (EC 1.1.1.-), encoded by k141_28_358 or k141_38_7 or k141_52_4 or k141_65_27 or k141_66_58. Rhea 27986, 27987; KEGG R02528; MetaNetX MNXR95788.
- H+ + Methylglyoxal + NADH => D-Lactaldehyde + NAD+ in the cytosol. D-Lactaldehyde:NAD+ 1-oxidoreductase (EC 1.1.1.78, 1.1.1.79), encoded by k141_65_27 or k141_66_58. Rhea 24528, 24529; KEGG R02527; MetaNetX MNXR101008.
- H+ + D-Lactaldehyde + NADH <=> (R)-Propane-1,2-diol + NAD+ in the cytosol. Lacaldehyde reductase (R-propane-1,2-diol forming) (EC 1.1.1.77), encoded by k141_18_90 or k141_66_58. Rhea 23872, 23873; KEGG R03080; MetaNetX MNXR95713.